Path2Models BMID000000140261: Tetracycline biosynthesis
Organism: Syntrophomonas wolfei subsp. wolfei (strain DSM 2245B / Goettingen)
1 reaction and 3 genes.
The model assigns no subsystems; reactions are grouped by the KEGG pathway of their KEGG reaction, so a group may be only a fragment of its pathway. Arrows are two-way because the pipeline did not curate directions.

1. Acetyl-CoA:carbon-dioxide ligase (ADP-forming) (MNXR358_i), EC 6.4.1.2
   H(+) + malonyl-CoA(5-) + ADP + phosphate ⇌ acetyl-CoA(4-) + ATP + bicarbonate  (intracellular)
   Genes: Swol_0559 or Swol_1845 or Swol_1846

Genes: Swol_0559, Swol_1845, Swol_1846